AGORA2 Escherichia coli DEC15E: Nucleotide salvage pathway
Organism: Escherichia coli DEC15E
4 reactions and 6 genes.

reaction | equation | compartment | EC | gene rule | PMID
ADPT: Adenine Phosphoribosyltransferase | Adenine + 5-Phospho-alpha-D-ribose 1-diphosphate -> AMP + Diphosphate | cytosol | 2.4.2.7, 2.4.2.8 | WP_000127356.1 or BD72_RS21175 | -
GUAPRT: Guanine Phosphoribosyltransferase | Guanine + 5-Phospho-alpha-D-ribose 1-diphosphate -> GMP + Diphosphate | cytosol | 2.4.2.22, 2.4.2.7, 2.4.2.8 | BD72_RS22675 or BD72_RS22120 | -
HXPRT: Hypoxanthine Phosphoribosyltransferase (Hypoxanthine) | Hypoxanthine + 5-Phospho-alpha-D-ribose 1-diphosphate -> IMP + Diphosphate | cytosol | 2.4.2.8 | BD72_RS22675 | -
UPPRT: uracil phosphoribosyltransferase | 5-Phospho-alpha-D-ribose 1-diphosphate + uracil -> Diphosphate + UMP | cytosol | 2.4.2.9 | unknown gene and (WP_001295473.1 or BD72_RS09935) | -

Genes: WP_000127356.1, BD72_RS21175, BD72_RS22675, BD72_RS22120, WP_001295473.1, BD72_RS09935